One subsystem of 1896981.0 (lanl/friendlyNets), a genome-scale metabolic model of Clostridium sp. 28_17: 5 reactions and 3 genes.
The model file names no subsystems; reactions are grouped by the subsystem or pathway that their identifiers have in BiGG, VMH, KEGG or MetaCyc, so a group may be only a fragment of its pathway.

- Acetyl-CoA + L-Serine -> CoA + O-Acetyl-L-serine in the cytosol. acetyl-CoA:L-serine O-acetyltransferase (EC 2.3.1.30), encoded by OKZ62455.1.
- 5-Methylthioadenosine + H2O <-> Adenine + 5-Methylthio-D-ribose in the cytosol. Methylthioadenosine methylthioribohydrolase (EC 3.2.2.16, 3.2.2.9), encoded by OKZ61948.1 and OKZ61948.1.
- S-Adenosyl-homocysteine + H2O <-> S-Ribosylhomocysteine + Adenine in the cytosol. S-Adenosyl-L-homocysteine homocysteinylribohydrolase (EC 3.2.2.9), encoded by OKZ61948.1.
- L-Methionine + H2O + ATP -> S-Adenosyl-L-methionine + Phosphate + PPi + H+ in the cytosol. ATP:L-methionine S-adenosyltransferase (EC 2.5.1.6), encoded by OKZ63170.1.
- H2O + S-Adenosyl-homocysteine -> Homocysteine + Adenosine in the cytosol. S-Adenosyl-L-homocysteine hydrolase (EC 3.3.1.1), no gene assigned.

Genes: OKZ62455.1, OKZ61948.1, OKZ63170.1

Subsystem: Cysteine and methionine metabolism